Ribosome biogenesis in eukaryotes - Cupriavidus necator H16
KEGG pathway reh03008
Organism: Cupriavidus necator H16 (Prokaryotes > Bacteria > Betaproteobacteria > Cupriavidus)
Derived from the reference map by orthology, which does not show that the pathway is active here.
Class: Genetic Information Processing > Translation

[Genes]
h16_A2555 (H16_A2555): dsRNA-specific ribonuclease [K03685; EC 3.1.26.3]
h16_A2709 (H16_A2709): oligoribonuclease [K13288; EC 3.1.-.-]
